A KEGG organism pathway
Organism: Pantoea jilinensis (Prokaryotes > Bacteria > Enterobacteria > Pantoea)
Genes are placed on KEGG's reference pathway by orthology. The organism may not use every step.
Only part of this genome's gene assignments is listed here.

Reaction sequence 1
Step 1: Pyruvate => (S)-2-Acetolactate. (S)-2-Acetolactate + CO2 <=> 2 Pyruvate (R00226, EC 2.2.1.6). Catalysed by acetolactate synthase I/III small subunit: ilvN (KTJ90_15895); acetolactate synthase II small subunit: ilvM (KTJ90_00980).
Step 2: (S)-2-Acetolactate <=> 3-Hydroxy-3-methyl-2-oxobutanoic acid (R05071, EC 1.1.1.86). Catalysed by ketol-acid reductoisomerase: ilvC (KTJ90_01005).
Step 3: 3-Hydroxy-3-methyl-2-oxobutanoic acid => (R)-2,3-Dihydroxy-3-methylbutanoate. (R)-2,3-Dihydroxy-3-methylbutanoate + NADP+ <=> 3-Hydroxy-3-methyl-2-oxobutanoic acid + NADPH + H+ (R04440, EC 1.1.1.86). Catalysed by ketol-acid reductoisomerase: ilvC.
- Alternative to steps 2-3: (S)-2-Acetolactate => (R)-2,3-Dihydroxy-3-methylbutanoate. (R)-2,3-Dihydroxy-3-methylbutanoate + NADP+ <=> (S)-2-Acetolactate + NADPH + H+ (R04439, EC 1.1.1.86). Catalysed by ketol-acid reductoisomerase: ilvC.
Step 4: (R)-2,3-Dihydroxy-3-methylbutanoate => 3-Methyl-2-oxobutanoic acid. (R)-2,3-Dihydroxy-3-methylbutanoate <=> 3-Methyl-2-oxobutanoic acid + H2O (R04441, EC 4.2.1.9). Catalysed by dihydroxy-acid dehydratase: ilvD (KTJ90_00990).
Step 5: 3-Methyl-2-oxobutanoic acid <=> L-Valine. L-Valine + 2-Oxoglutarate <=> 3-Methyl-2-oxobutanoic acid + L-Glutamate (R01214, EC 2.6.1.42). Catalysed by branched-chain amino acid aminotransferase: KTJ90_00985.
Step 6: New starting compound: 2-Oxobutanoate => (S)-2-Aceto-2-hydroxybutanoate. Pyruvate + 2-Oxobutanoate <=> (S)-2-Aceto-2-hydroxybutanoate + CO2 (R08648, EC 2.2.1.6). Catalysed by acetolactate synthase I/III small subunit: ilvN; acetolactate synthase II small subunit: ilvM.
Step 7: (S)-2-Aceto-2-hydroxybutanoate <=> (R)-3-Hydroxy-3-methyl-2-oxopentanoate (R05069, EC 1.1.1.86). Catalysed by ketol-acid reductoisomerase: ilvC.
Step 8: (R)-3-Hydroxy-3-methyl-2-oxopentanoate => (R)-2,3-Dihydroxy-3-methylpentanoate. (R)-2,3-Dihydroxy-3-methylpentanoate + NADP+ <=> (R)-3-Hydroxy-3-methyl-2-oxopentanoate + NADPH + H+ (R05068, EC 1.1.1.86). Catalysed by ketol-acid reductoisomerase: ilvC.
Step 9: (R)-2,3-Dihydroxy-3-methylpentanoate => (S)-3-Methyl-2-oxopentanoic acid. (R)-2,3-Dihydroxy-3-methylpentanoate <=> (S)-3-Methyl-2-oxopentanoic acid + H2O (R05070, EC 4.2.1.9). Catalysed by dihydroxy-acid dehydratase: ilvD.
Step 10: (S)-3-Methyl-2-oxopentanoic acid <=> L-Isoleucine. L-Isoleucine + 2-Oxoglutarate <=> (S)-3-Methyl-2-oxopentanoic acid + L-Glutamate (R02199, EC 2.6.1.42). Catalysed by branched-chain amino acid aminotransferase: KTJ90_00985.

Reaction sequence 2 (genes listed for only part of it)
Step 1: Oxaloacetate + Acetyl-CoA => Citrate. Reaction R00351.
Step 2: Citrate => Isocitrate. Citrate <=> cis-Aconitate + H2O (R01325, EC 4.2.1.3). Catalysed by aconitate hydratase 2 / 2-methylisocitrate dehydratase: acnB (KTJ90_15680); aconitate hydratase A / 2-methylisocitrate dehydratase: acnA (KTJ90_09055). Then: Isocitrate <=> cis-Aconitate + H2O (R01900, EC 4.2.1.3). Catalysed by aconitate hydratase 2 / 2-methylisocitrate dehydratase: acnB; aconitate hydratase A / 2-methylisocitrate dehydratase: acnA. Alternatively: Citrate <=> Isocitrate (R01324, EC 4.2.1.3). Catalysed by aconitate hydratase 2 / 2-methylisocitrate dehydratase: acnB; aconitate hydratase A / 2-methylisocitrate dehydratase: acnA.
Step 3: Isocitrate => 2-Oxoglutarate. Isocitrate + NADP+ <=> Oxalosuccinate + NADPH + H+ (R01899, EC 1.1.1.42). Catalysed by isocitrate dehydrogenase: icd (KTJ90_11830). Then: Oxalosuccinate <=> 2-Oxoglutarate + CO2 (R00268, EC 1.1.1.42). Catalysed by isocitrate dehydrogenase: icd. Alternatively: Isocitrate + NADP+ <=> 2-Oxoglutarate + CO2 + NADPH + H+ (R00267, EC 1.1.1.42). Catalysed by isocitrate dehydrogenase: icd.

Reaction sequence 3 (genes listed for only part of it)
Step 1: L-Glutamate => N-Acetyl-L-glutamate. Acetyl-CoA + L-Glutamate <=> CoA + N-Acetyl-L-glutamate (R00259, EC 2.3.1.1). Catalysed by amino-acid N-acetyltransferase: argA (KTJ90_03950).
Step 2: N-Acetyl-L-glutamate => N-Acetyl-L-glutamate 5-phosphate. ATP + N-Acetyl-L-glutamate <=> ADP + N-Acetyl-L-glutamate 5-phosphate (R02649, EC 2.7.2.8). Catalysed by acetylglutamate kinase: argB (KTJ90_00865).
Step 3: N-Acetyl-L-glutamate 5-phosphate => N-Acetyl-L-glutamate 5-semialdehyde. N-Acetyl-L-glutamate 5-semialdehyde + Orthophosphate + NADP+ <=> N-Acetyl-L-glutamate 5-phosphate + NADPH + H+ (R03443, EC 1.2.1.38). Catalysed by N-acetyl-gamma-glutamyl-phosphate reductase: argC (KTJ90_00860).
Step 4: N-Acetyl-L-glutamate 5-semialdehyde => N-Acetylornithine. Reaction R02283.
Step 5: N-Acetylornithine => L-Ornithine. N-Acetylornithine + H2O <=> Acetate + L-Ornithine (R00669, EC 3.5.1.16). Catalysed by acetylornithine deacetylase: argE (KTJ90_00855).

Reaction sequence 4
Step 1: 3-Methyl-2-oxobutanoic acid + Acetyl-CoA => alpha-Isopropylmalate. alpha-Isopropylmalate + CoA <=> Acetyl-CoA + 3-Methyl-2-oxobutanoic acid + H2O (R01213, EC 2.3.3.13). Catalysed by 2-isopropylmalate synthase: leuA (KTJ90_10040), leuA (KTJ90_15910).
Step 2: alpha-Isopropylmalate => (2R,3S)-3-Isopropylmalate. alpha-Isopropylmalate <=> 2-Isopropylmaleate + H2O (R03968, EC 4.2.1.33). Catalysed by 3-isopropylmalate/(R)-2-methylmalate dehydratase large subunit: leuC (KTJ90_15920); 3-isopropylmalate/(R)-2-methylmalate dehydratase small subunit: leuD (KTJ90_15925). Then: (2R,3S)-3-Isopropylmalate <=> 2-Isopropylmaleate + H2O (R04001, EC 4.2.1.33). Catalysed by 3-isopropylmalate/(R)-2-methylmalate dehydratase large subunit: leuC; 3-isopropylmalate/(R)-2-methylmalate dehydratase small subunit: leuD.
Step 3: (2R,3S)-3-Isopropylmalate => 4-Methyl-2-oxopentanoate. (2R,3S)-3-Isopropylmalate + NAD+ <=> (2S)-2-Isopropyl-3-oxosuccinate + NADH + H+ (R04426, EC 1.1.1.85). Catalysed by 3-isopropylmalate dehydrogenase: leuB (KTJ90_15915). Then: 4-Methyl-2-oxopentanoate + CO2 <=> (2S)-2-Isopropyl-3-oxosuccinate (R01652). Non-enzymatic.

Reaction sequence 5 (genes listed for only part of it)
Step 1: L-Aspartate => 4-Phospho-L-aspartate. ATP + L-Aspartate <=> ADP + 4-Phospho-L-aspartate (R00480, EC 2.7.2.4). Catalysed by aspartate kinase: lysC (KTJ90_17810).
Step 2: 4-Phospho-L-aspartate => L-Aspartate 4-semialdehyde. L-Aspartate 4-semialdehyde + Orthophosphate + NADP+ <=> 4-Phospho-L-aspartate + NADPH + H+ (R02291, EC 1.2.1.11). Catalysed by aspartate-semialdehyde dehydrogenase: asd (KTJ90_01630).
Step 3: L-Aspartate 4-semialdehyde => L-2,4-Diaminobutanoate. L-Glutamate + L-Aspartate 4-semialdehyde <=> 2-Oxoglutarate + L-2,4-Diaminobutanoate (R06977, EC 2.6.1.76). Catalysed by diaminobutyrate-2-oxoglutarate transaminase: KTJ90_20630.
Step 4: L-2,4-Diaminobutanoate => N(gamma)-Acetyldiaminobutyrate. Reaction R06978.
Step 5: N(gamma)-Acetyldiaminobutyrate => Ectoine. Reaction R06979.

Reaction sequence 6 (genes listed for only part of it)
Step 1: Pyruvate => (R)-2-Methylmalate. Reaction R07399.
Step 2: (R)-2-Methylmalate => 2-Methylmaleate. (R)-2-Methylmalate <=> 2-Methylmaleate + H2O (R03896, EC 4.2.1.35). Catalysed by 3-isopropylmalate/(R)-2-methylmalate dehydratase large subunit: leuC; 3-isopropylmalate/(R)-2-methylmalate dehydratase small subunit: leuD.
Step 3: 2-Methylmaleate => D-erythro-3-Methylmalate. 2-Methylmaleate + H2O <=> D-erythro-3-Methylmalate (R03898, EC 4.2.1.35). Catalysed by 3-isopropylmalate/(R)-2-methylmalate dehydratase large subunit: leuC; 3-isopropylmalate/(R)-2-methylmalate dehydratase small subunit: leuD.
Step 4: D-erythro-3-Methylmalate => 2-Oxobutanoate. 2-Oxobutanoate + CO2 + NADH + H+ <=> D-erythro-3-Methylmalate + NAD+ (R00994, EC 1.1.1.85). Catalysed by 3-isopropylmalate dehydrogenase: leuB.

Further reactions
- 2-Oxoglutarate <=> L-Glutamate. L-Alanine + 2-Oxoglutarate <=> Pyruvate + L-Glutamate (R00258, EC 2.6.1.2). Catalysed by alanine-synthesizing transaminase: KTJ90_05940.
- Links 2-Oxoglutarate + L-Phenylalanine and L-Glutamate + Phenylpyruvate. L-Phenylalanine + 2-Oxoglutarate <=> Phenylpyruvate + L-Glutamate (R00694, EC 2.6.1.1). Catalysed by aspartate aminotransferase: KTJ90_12695.
- Links 2-Oxoglutarate + L-Tyrosine and L-Glutamate + 3-(4-Hydroxyphenyl)pyruvate. L-Tyrosine + 2-Oxoglutarate <=> 3-(4-Hydroxyphenyl)pyruvate + L-Glutamate (R00734, EC 2.6.1.1). Catalysed by aspartate aminotransferase: KTJ90_12695.
- 2-Oxoglutarate => Succinyl-CoA. 2-Oxoglutarate + CoA + NAD+ <=> Succinyl-CoA + CO2 + NADH + H+ (R08549, EC 1.2.1.105). Catalysed by 2-oxoglutarate dehydrogenase E1 component: sucA (KTJ90_13670); dihydrolipoyl dehydrogenase: lpdA (KTJ90_15710); 2-oxoglutarate dehydrogenase E2 component (dihydrolipoamide succinyltransferase): odhB (KTJ90_13665).
- 2-Oxoadipate => Glutaryl-CoA. 2-Oxoadipate + CoA + NAD+ <=> Glutaryl-CoA + CO2 + NADH + H+ (R01933, EC 1.2.1.-). Catalysed by dihydrolipoyl dehydrogenase: lpdA; 2-oxoglutarate dehydrogenase E2 component (dihydrolipoamide succinyltransferase): odhB.
- Pyruvate => Acetyl-CoA. Pyruvate + CoA + NAD+ <=> Acetyl-CoA + CO2 + NADH + H+ (R00209, EC 1.2.1.104). Catalysed by pyruvate dehydrogenase E1 component: aceE (KTJ90_15720); dihydrolipoyl dehydrogenase: lpdA; pyruvate dehydrogenase E2 component (dihydrolipoyllysine-residue acetyltransferase): aceF (KTJ90_15715).
- (S)-2-Acetolactate => (R)-Acetoin. (S)-2-Acetolactate <=> (R)-Acetoin + CO2 (R02948, EC 4.1.1.5). Catalysed by acetolactate decarboxylase: budA (KTJ90_19155).
- 3-Methyl-2-oxobutanoic acid => 2-Methylpropanoyl-CoA. 3-Methyl-2-oxobutanoic acid + CoA + NAD+ <=> 2-Methylpropanoyl-CoA + CO2 + NADH + H+ (R01210, EC 1.2.1.25). Catalysed by dihydrolipoyl dehydrogenase: lpdA.
- 2-Oxobutanoate <=> (S)-2-Aminobutanoate. (S)-2-Aminobutanoate + 2-Oxoglutarate <=> 2-Oxobutanoate + L-Glutamate (R10991, EC 2.6.1.42). Catalysed by branched-chain amino acid aminotransferase: KTJ90_00985.
- (S)-3-Methyl-2-oxopentanoic acid => (S)-2-Methylbutanoyl-CoA. (S)-3-Methyl-2-oxopentanoic acid + CoA + NAD+ <=> (S)-2-Methylbutanoyl-CoA + CO2 + NADH + H+ (R03171, EC 1.2.1.25). Catalysed by dihydrolipoyl dehydrogenase: lpdA.
- Oxaloacetate <=> L-Aspartate. L-Aspartate + 2-Oxoglutarate <=> Oxaloacetate + L-Glutamate (R00355, EC 2.6.1.1). Catalysed by aspartate aminotransferase: KTJ90_12695.
- alpha-Isopropylmalate => (2R,3S)-3-Isopropylmalate. (2R,3S)-3-Isopropylmalate <=> alpha-Isopropylmalate (R10170, EC 4.2.1.33). Catalysed by 3-isopropylmalate/(R)-2-methylmalate dehydratase large subunit: leuC; 3-isopropylmalate/(R)-2-methylmalate dehydratase small subunit: leuD.
- (2R,3S)-3-Isopropylmalate => 4-Methyl-2-oxopentanoate. (2R,3S)-3-Isopropylmalate + NAD+ <=> 4-Methyl-2-oxopentanoate + CO2 + NADH + H+ (R10052, EC 1.1.1.85). Catalysed by 3-isopropylmalate dehydrogenase: leuB.
- 4-Methyl-2-oxopentanoate <=> L-Leucine. L-Leucine + 2-Oxoglutarate <=> 4-Methyl-2-oxopentanoate + L-Glutamate (R01090, EC 2.6.1.42). Catalysed by branched-chain amino acid aminotransferase: KTJ90_00985.
- 4-Methyl-2-oxopentanoate => 3-Methylbutanoyl-CoA. 4-Methyl-2-oxopentanoate + CoA + NAD+ <=> 3-Methylbutanoyl-CoA + CO2 + NADH + H+ (R01651, EC 1.2.1.25). Catalysed by dihydrolipoyl dehydrogenase: lpdA.
- 2-(2'-Methylthio)ethylmalic acid <=> 3-(2'-Methylthio)ethylmalic acid (R08620, EC 4.2.1.170). Catalysed by 3-isopropylmalate/(R)-2-methylmalate dehydratase large subunit: leuC.
- Links 2-Oxo-5-methylthiopentanoic acid and Homomethionine. 2-Oxo-5-methylthiopentanoic acid + L-Amino acid <=> Homomethionine + 2-Oxo acid (R08622, EC 2.6.1.-). Catalysed by branched-chain amino acid aminotransferase: KTJ90_00985.
- 2-(3'-Methylthio)propylmalic acid <=> 3-(3'-Methylthio)propylmalic acid (R08624, EC 4.2.1.170). Catalysed by 3-isopropylmalate/(R)-2-methylmalate dehydratase large subunit: leuC.
- Links 2-Oxo-6-methylthiohexanoic acid and Dihomomethionine. 2-Oxo-6-methylthiohexanoic acid + L-Amino acid <=> Dihomomethionine + 2-Oxo acid (R08626, EC 2.6.1.-). Catalysed by branched-chain amino acid aminotransferase: KTJ90_00985.
- 2-(4'-Methylthio)butylmalic acid <=> 3-(4'-Methylthio)butylmalic acid (R08628, EC 4.2.1.170). Catalysed by 3-isopropylmalate/(R)-2-methylmalate dehydratase large subunit: leuC.
- 2-(5'-Methylthio)pentylmalic acid <=> 3-(5'-Methylthio)pentylmalic acid (R08634, EC 4.2.1.170). Catalysed by 3-isopropylmalate/(R)-2-methylmalate dehydratase large subunit: leuC.
- 2-(6'-Methylthio)hexylmalic acid <=> 3-(6'-Methylthio)hexylmalic acid (R08641, EC 4.2.1.170). Catalysed by 3-isopropylmalate/(R)-2-methylmalate dehydratase large subunit: leuC.
- 2-(7'-Methylthio)heptylmalic acid <=> 3-(7'-Methylthio)heptylmalic acid (R08645, EC 4.2.1.170). Catalysed by 3-isopropylmalate/(R)-2-methylmalate dehydratase large subunit: leuC.

This pathway is 2-Oxocarboxylic acid metabolism - Pantoea jilinensis.
KEGG pathway pji01210
Class: Pathway map

2-Oxocarboxylic acids, also called 2-oxo acids and alpha-keto acids, are the most elementary set of metabolites that includes pyruvate (2-oxopropanoate), 2-oxobutanoate, oxaloacetate (2-oxosuccinate) and 2-oxoglutarate. This diagram illustrates the architecture of chain extension and modification reaction modules for 2-oxocarboxylic acids. The chain extension module RM001 is a tricarboxylic pathway where acetyl-CoA derived carbon is used to extend the chain length by one. The chain modification modules RM002 (including RM032) and RM033, together with a reductive amination step (RC00006 or RC00036), generate basic and branched-chain amino acids, respectively. The modification module RM030 is used in the biosynthesis of glucosinolates, a class of plant secondary metabolites, for conversion to oxime followed by addition of thio-glucose moiety. Furthermore, the chain extension from 2-oxoadipate to 2-oxosuberate is followed by coenzyme B biosynthesis in methonogenic archaea.

Modules complete in this genome
- Valine/isoleucine biosynthesis, pyruvate => valine / 2-oxobutanoate => isoleucine (M00019)
- Ornithine biosynthesis, glutamate => ornithine (M00028)
- Citrate cycle, first carbon oxidation, oxaloacetate => 2-oxoglutarate (M00010)
- Citrate cycle, second carbon oxidation, 2-oxoglutarate => oxaloacetate (M00011)
- Leucine biosynthesis, 2-oxoisovalerate => 2-oxoisocaproate (M00432)
- Pyruvate oxidation, pyruvate => acetyl-CoA (M00307)
